acetaldehyde biosynthesis II in Isoalcanivorax pacificus
Subsystem of Alcanivorax-pacificus (paromita98/RECONSTRUCTION-OF-GENOME-SCALE-METABOLIC-MODEL), a genome-scale metabolic model of Isoalcanivorax pacificus. It holds 4 reactions and 3 genes.

1. pyruvate:thiamin diphosphate acetaldehydetransferase (decarboxylating), EC 1.2.4.1
   H+ + Pyruvate + TPP → CO2 + 2-Hydroxyethyl-ThPP  (cytosol)
   Genes: (NZ_CP004387_1_1315113_1313485 or NZ_CP004387_1_705470_707179) and NZ_CP004387_1_707182_707664

2. rxn00544, EC 4.1.1.1
   TPP + Acetaldehyde ⇌ 2-Hydroxyethyl-ThPP  (cytosol)

3. pyruvate carboxy-lyase (acetaldehyde-forming), EC 4.1.1.1
   H+ + Pyruvate → CO2 + Acetaldehyde  (cytosol)

4. 4-Methyl-2-oxopentanoate decarboxylase, EC 4.1.1.1
   H+ + 4MOP → CO2 + 3-Methylbutanal  (cytosol)